Metabolite Repair in Escherichia coli str. K-12 substr. MG1655
Subsystem of annotated_iML1515_irreversible_V0_AlterDfv2 (MauxFear/MAFBA), a genome-scale metabolic model of Escherichia coli str. K-12 substr. MG1655. It holds 10 reactions and 2 genes.

- H2O + NADPH -> (R)-NADPHX in the cytosol. NADPH hydratase (EC 1.2.1.12), encoded by gapA [b1779] (can also be spontaneous).
- (R)-NADPHX -> (S)-NADPHX in the cytosol. NADPHX epimerase (EC 4.2.1.136, 5.1.99.6), encoded by nnr [b4167].
- ADP + (S)-NADPHX -> H+ + Phosphate + NADPH + AMP in the cytosol. NADPHX dehydratase (EC 4.2.1.136, 5.1.99.6), encoded by nnr [b4167].
- (S)-NADPHX -> (R)-NADPHX in the cytosol. NADPHX epimerase (EC 4.2.1.136, 5.1.99.6), encoded by nnr [b4167].
- H2O + NADPH -> (S)-NADPHX in the cytosol. NADPH hydratase (EC 1.2.1.12), encoded by gapA [b1779] (can also be spontaneous).
- H2O + NADH -> Adenosine 5'-(3-{5-[(2S)-5-carbamoyl-2-hydroxy-3,4-dihydropyridin-1-yl]-5-deoxy-?-D-ribofuranosyl} dihydrogen diphosphate) in the cytosol. NADH hydratase (EC 1.2.1.12), encoded by gapA [b1779] (can also be spontaneous).
- ADP + Adenosine 5'-(3-{5-[(2S)-5-carbamoyl-2-hydroxy-3,4-dihydropyridin-1-yl]-5-deoxy-?-D-ribofuranosyl} dihydrogen diphosphate) -> H+ + Phosphate + NADH + AMP in the cytosol. NADHX dehydratase (EC 4.2.1.136, 5.1.99.6), encoded by nnr [b4167].
- Adenosine 5'-(3-{5-[(2S)-5-carbamoyl-2-hydroxy-3,4-dihydropyridin-1-yl]-5-deoxy-?-D-ribofuranosyl} dihydrogen diphosphate) -> (R)-NADHX in the cytosol. NADHX epimerase (EC 4.2.1.136, 5.1.99.6), encoded by nnr [b4167].
- (R)-NADHX -> Adenosine 5'-(3-{5-[(2S)-5-carbamoyl-2-hydroxy-3,4-dihydropyridin-1-yl]-5-deoxy-?-D-ribofuranosyl} dihydrogen diphosphate) in the cytosol. NADHX epimerase (EC 4.2.1.136, 5.1.99.6), encoded by nnr [b4167].
- H2O + NADH -> (R)-NADHX in the cytosol. NADH hydratase (EC 1.2.1.12), encoded by gapA [b1779] (can also be spontaneous).